AGORA2 Staphylococcus aureus A9781: Cell wall biosynthesis
Organism: Staphylococcus aureus A9781
71 reactions and 32 genes.

- N-Acetyl-beta-D-mannosaminyl-1,4-N-acetyl-D- glucosaminyldiphosphoundecaprenol + 45 CDPglycerol ⇌ 45 CMP + 45 H+ + Prenol-45n teichoic acid in the cytosol. CDP-glycerol polyglycerophosphate glycerophosphotransferase, encoded by unknown gene and SAOG_RS14295.
- 45 D-alanine + 45 ATP + Prenol-45n teichoic acid → 45 AMP + 45 H2O + 45 Diphosphate + Prenol-45n teichoic acid-alanine substituted in the cytosol. D-alanine-polyphosphoribitol ligase, encoded by SAOG_RS15440 and SAOG_RS15455 and SAOG_RS15450 and SAOG_RS15445.
- Peptidoglycan polymer (n-1 subunits) + Prenol-45n teichoic acid-alanine substituted ⇌ glycerol teichoic acid (n=45), linked, D-ala substituted + Undecaprenyl phosphate in the cytosol. Teichoic acid D-alanine substituted export, encoded by (SAOG_RS14305 or SAOG_RS05020) and (SAOG_RS14300 or SAOG_RS05015).
- UDP-N-acetyl-alpha-D-glucosamine(2-) + Undecaprenyl phosphate → UMP + Undecaprenyl diphospho N-acetyl-glucosamine in the cytosol. UDP-N-acetylglucosamine:undecaprenylphosphate N-acetylglucosamine -1-phosphate transferase (EC 2.7.8.33), encoded by SAOG_RS13475.
- H2O + 30 UDP-N-acetyl-D-galactosamine(2-) + 30 UDPglucose ⇌ minor teichoic acid (acetylgalactosamine glucose phosphate, n=30) + 30 UDP + 30 UMP in the cytosol. Minor teichoic acid synthesis (n=30), no gene assigned.
- 45 UDP-N-acetyl-D-galactosamine(2-) + 45 UDP-D-glucuronate ⇌ 45 H+ + teichuronic acid (GlcA + GalNac, 45 repeating unit) + 45 UDP + 45 UMP in the cytosol. teichuronic acid n=45 unlinked GalNAc-GlcA repeated, encoded by unknown genes and SAOG_RS11240 and unknown gene.
- UDP-N-acetylmuramoyl-L-alanyl-gamma-D-glutamyl-L-lysyl-D-alanyl-D-alanine + Undecaprenyl phosphate → Undecaprenyl-diphospho-N-acetylmuramoyl-L-alanyl-gamma-D-glutamyl-L-lysyl-D-alanyl-D-alanine + UMP in the cytosol. phospho-N-acetylmuramoyl-pentapeptide-transferase (gamma-glutamate) (EC 2.7.8.13), encoded by SAOG_RS17690.
- Undecaprenyl-diphospho-N-acetylmuramoyl-L-alanyl-gamma-D-glutamyl-L-lysyl-D-alanyl-D-alanine + UDP-N-acetyl-alpha-D-glucosamine(2-) → H+ + Undecaprenyl-diphospho-N-acetylmuramoyl-(N-acetylglucosamine)-L-alanyl-gamma-D-glutamyl-L-lysyl-D-alanyl-D-alanine + UDP in the cytosol. UDP-N-acetylglucosamine-N-acetylmuramyl-(pentapeptide)pyrophosphoryl-undecaprenol N-acetylglucosamine transferase (EC 2.4.1.227), encoded by SAOG_RS16530.
- ATP + Ammonium + Undecaprenyl-diphospho-N-acetylmuramoyl-(N-acetylglucosamine)-L-alanyl-gamma-D-glutamyl-L-lysyl-D-alanyl-D-alanine → ADP + H+ + phosphate + Undecaprenyl-diphospho-N-acetylmuramoyl-(N-acetylglucosamine)-L-alanyl-D-isoglutaminyl-L-lysyl-D-alanyl-D-alanine in the cytosol. glutamine synthetase (uaaGgla) (EC 6.3.1.2), encoded by SAOG_RS17070.
- Undecaprenyl phosphate + UDP-N-acetylmuramoyl-L-alanyl-D-glutamyl-meso-2,6-diaminopimeloyl-D-alanyl-D-alanine → Undecaprenyl-diphospho-N-acetylmuramoyl-L-alanyl-D-glutamyl-meso-2,6-diaminopimeloyl-D-alanyl-D-alanine + UMP in the cytosol. phospho-N-acetylmuramoyl-pentapeptide-transferase (meso-2,6-diaminopimelate) (EC 2.7.8.13), encoded by SAOG_RS17690.
- UDP-N-acetyl-alpha-D-glucosamine(2-) + Undecaprenyl-diphospho-N-acetylmuramoyl-L-alanyl-D-glutamyl-meso-2,6-diaminopimeloyl-D-alanyl-D-alanine → H+ + Undecaprenyl-diphospho-N-acetylmuramoyl-(N-acetylglucosamine)-L-ala-D-glu-meso-2,6-diaminopimeloyl-D-ala-D-ala + UDP in the cytosol. UDP-N-acetylglucosamine-N-acetylmuramyl-(pentapeptide)pyrophosphoryl-undecaprenol N-acetylglucosamine transferase (EC 2.4.1.227), encoded by SAOG_RS16530.
- ATP + Ammonium + Undecaprenyl-diphospho-N-acetylmuramoyl-(N-acetylglucosamine)-L-ala-D-glu-meso-2,6-diaminopimeloyl-D-ala-D-ala → ADP + H+ + phosphate + Undecaprenyl-diphospho-N-acetylmuramoyl-(N-acetylglucosamine)-L-alanyl-D-glutaminyl-meso-2,6-diaminopimeloyl-D-alanyl-D-alanine in the cytosol. glutamine synthetase (uaagmda) (EC 6.3.1.2), encoded by SAOG_RS17070.
- Peptidoglycan polymer (n-1 subunits) + H+ + Undecaprenyl-diphospho-N-acetylmuramoyl-(N-acetylglucosamine)-L-ala-D-glu-meso-2,6-diaminopimeloyl-D-ala-D-ala → Peptidoglycan polymer (n subunits) + CO2 + Undecaprenyl diphosphate in the cytosol. Peptidoglycan subunit synthesis, encoded by SAOG_RS09450 or SAOG_RS16375.
- H2O + Undecaprenyl diphosphate → H+ + phosphate + Undecaprenyl phosphate in the cytosol. undecaprenyl-diphosphatase (EC 3.6.1.27), encoded by SAOG_RS13790.
- Peptidoglycan polymer (n-1 subunits) + Prenol-45n teichoic acid-glucose substituted ⇌ glycerol teichoic acid (n=45), linked, glucose substituted + Undecaprenyl phosphate in the cytosol. Teichoic acid glucose substituted export, encoded by (SAOG_RS05020 or SAOG_RS14305) and (SAOG_RS14300 or SAOG_RS05015).
- Peptidoglycan polymer (n-1 subunits) + Prenol-45n teichoic acid ⇌ glycerol teichoic acid (n=45), linked, unsubstituted + Undecaprenyl phosphate in the cytosol. Teichoic acid unsubstituted export, encoded by (SAOG_RS14305 or SAOG_RS05020) and (SAOG_RS05015 or SAOG_RS14300).
- Prenol-45n teichoic acid + 45 UDPglucose ⇌ 45 H+ + Prenol-45n teichoic acid-glucose substituted + 45 UDP in the cytosol. Polyglycerol-phosphate alpha-glucosyltransferase, encoded by SAOG_RS18445 or SAOG_RS04655 or SAOG_RS04650.
- Acetyl-CoA + D-Glucosamine 1-phosphate → N-Acetyl-D-glucosamine 1-phosphate + CoA + H+ in the cytosol. glucosamine-1-phosphate N-acetyltransferase (EC 2.3.1.157), encoded by 553596.3.1142_5_4.peg.
- ATP + Ammonium + Undecaprenyl-diphospho-N-acetylmuramoyl-(N-acetylglucosamine)-L-alanyl-D-glutamyl-L-lysyl-D-alanyl-D-alanine → ADP + H+ + phosphate + Undecaprenyl-diphospho-N-acetylmuramoyl-(N-acetylglucosamine)-L-alanyl-D-glutaminyl-L-lysyl-D-alanyl-D-alanine in the cytosol. glutamine synthetase (uaaAgld) (EC 6.3.1.2), encoded by SAOG_RS17070.
- Glycerol 3-phosphate + fa6coa,Iso-C16:0 CoA Isohexadecanoyl-CoA ⇌ 1-hexadecanoyl-sn-glycerol 3-phosphate + CoA in the cytosol. Hexadecanoyl(palmitoyl)-glycerol-3-phosphate O-acyltransferase, encoded by SAOG_RS17460 and SAOG_RS16850.
- 1,2-Diisoheptadecanoyl-sn-glycerol + UDPglucose ⇌ H+ + Monoglucosyl-1,2 diisoheptadecanoylglycerol + UDP in the cytosol. isoheptadecanoyl-UDP-glucosyltransferase (monoglucosyl), encoded by SAOG_RS15040.
- Monoglucosyl-1,2 diisoheptadecanoylglycerol + UDPglucose ⇌ Diglucosyl-1,2 diisoheptadecanoylglycerol + H+ + UDP in the cytosol. isoheptadecanoyl-UDP-glucosyltransferase (diglucosyl), encoded by SAOG_RS15040.
- 1,2-Diisopentadecanoyl-sn-glycerol + UDPglucose ⇌ H+ + Monoglucosyl-1,2 diisopentadecanoylglycerol + UDP in the cytosol. isopentadecanoyl-UDP-glucosyltransferase (monoglucosyl), encoded by SAOG_RS15040.
- Monoglucosyl-1,2 diisopentadecanoylglycerol + UDPglucose ⇌ Diglucosyl-1,2 diisopentadecanoylglycerol + H+ + UDP in the cytosol. isopentadecanoyl-UDP-glucosyltransferase (diglucosyl), encoded by SAOG_RS15040.
- 1,2-Diisotetradecanoyl-sn-glycerol + UDPglucose ⇌ H+ + Monoglucosyl-1,2 diisotetradecanoylglycerol + UDP in the cytosol. isotetradecanoyl-UDP-glucosyltransferase (monoglucosyl), encoded by SAOG_RS15040.
- Monoglucosyl-1,2 diisotetradecanoylglycerol + UDPglucose ⇌ Diglucosyl-1,2 diisotetradecanoylglycerol + H+ + UDP in the cytosol. isotetradecanoyl-UDP-glucosyltransferase (diglucosyl), encoded by SAOG_RS15040.
- 1,2-Diisohexadecanoyl-sn-glycerol + UDPglucose ⇌ H+ + Monoglucosyl-1,2 diisohexadecanoylglycerol + UDP in the cytosol. isohexadecanoyl-UDP-glucosyltransferase (monoglucosyl), encoded by SAOG_RS15040.
- Monoglucosyl-1,2 diisohexadecanoylglycerol + UDPglucose ⇌ Diglucosyl-1,2 diisohexadecanoylglycerol + H+ + UDP in the cytosol. isohexadecanoyl-UDP-glucosyltransferase (diglucosyl), encoded by SAOG_RS15040.
- 1,2-Diacyl-sn-glycerol (ditetradecanoyl, n-C14:0) + UDPglucose ⇌ H+ + Monoglucosyl-1,2 dimyristoylglycerol + UDP in the cytosol. Myristoyl-UDP-glucosyltransferase monoglucosyl, encoded by SAOG_RS15040.
- Monoglucosyl-1,2 dimyristoylglycerol + UDPglucose ⇌ Diglucosyl-1,2 dimyristoylglycerol + H+ + UDP in the cytosol. Myristoyl-UDP-glucosyltransferase diglucosyl, encoded by SAOG_RS15040.
- D-Glucosamine 1-phosphate ⇌ D-Glucosamine 6-phosphate in the cytosol. phosphoglucosamine mutase (EC 5.4.2.10), encoded by 553596.3.1740_3.peg or 553596.3.303_3.peg.
- 1,2-Diacyl-sn-glycerol (dihexadecanoyl, n-C16:0) + UDPglucose ⇌ H+ + Monoglucosyl-1,2 dipalmitoylglycerol + UDP in the cytosol. Palmitoyl-UDP-glucosyltransferase monoglucosyl, encoded by SAOG_RS15040.
- Monoglucosyl-1,2 dipalmitoylglycerol + UDPglucose ⇌ Diglucosyl-1,2 dipalmitoylglycerol + H+ + UDP in the cytosol. Palmitoyl-UDP-glucosyltransferase diglucosyl, encoded by SAOG_RS15040.
- Glycerol 3-phosphate + Stearoyl-CoA (n-C18:0CoA) → 1-octadecanoyl-sn-glycerol 3-phosphate + CoA in the cytosol. Stearoyl-glycerol-3-phosphate O-acyltransferase, encoded by SAOG_RS16850 and SAOG_RS17460.
- 1,2-Diacyl-sn-glycerol (dioctadecanoyl, n-C18:0) + UDPglucose → H+ + Monoglucosyl-1,2 distearoylglycerol + UDP in the cytosol. Stearoyl-UDP-glucosyltransferase monoglucosyl, encoded by SAOG_RS15040.
- Monoglucosyl-1,2 distearoylglycerol + UDPglucose → Diglucosyl-1,2 distearoylglycerol + H+ + UDP in the cytosol. Stearoyl-UDP-glucosyltransferase diglucosyl, encoded by SAOG_RS15040.
- Glycerol 3-phosphate + Tetradecanoyl-CoA (n-C14:0CoA) ⇌ 1-tetradecanoyl-sn-glycerol 3-phosphate + CoA in the cytosol. Tetradecanoyl-CoA(myristoyl)-glycerol-3-phosphate O-acyltransferase, encoded by SAOG_RS16850 and SAOG_RS17460.
- Myristoyllipoteichoic acid (n=24), linked, unsubstituted + 24 UDPglucose ⇌ 24 H+ + Myristoyllipoteichoic acid (n=24), linked, glucose substituted + 24 UDP in the cytosol. Myristoyl-lipoteichoic acid synthesis n=24 linked glucose substituted, encoded by SAOG_RS04650 or SAOG_RS04655 or SAOG_RS18445.
- Palmitoyllipoteichoic acid (n=24), linked, unsubstituted + 24 UDPglucose ⇌ 24 H+ + Palmitoyllipoteichoic acid (n=24), linked, glucose substituted + 24 UDP in the cytosol. Palmitoyl-lipoteichoic acid synthesis n=24 linked glucose substituted, encoded by SAOG_RS18445 or SAOG_RS04655 or SAOG_RS04650.
- Stearoyllipoteichoic acid (n=24), linked, unsubstituted + 24 UDPglucose ⇌ 24 H+ + Stearoyllipoteichoic acid (n=24), linked, glucose substituted + 24 UDP in the cytosol. Stearoyl-lipoteichoic acsd synthesis n=24 linked glucose substituted, encoded by SAOG_RS18445 or SAOG_RS04650 or SAOG_RS04655.
- Anteisopentadecanoyllipoteichoic acid (n=24), linked, unsubstituted + 24 UDPglucose ⇌ Anteisopentadecanoyllipoteichoic acid (n=24), linked, glucose substituted + 24 H+ + 24 UDP in the cytosol. Anteisopentadecanoyl-lipoteichoic acid synthesis n=24 linked glucose substituted, encoded by SAOG_RS04655 or SAOG_RS04650 or SAOG_RS18445.
- Anteisoheptadecanoyllipoteichoic acid (n=24), linked, unsubstituted + 24 UDPglucose ⇌ Anteisoheptadecanoyllipoteichoic acid (n=24), linked, glucose substituted + 24 H+ + 24 UDP in the cytosol. Anteisoheptadecanoyl-lipoteichoic acid synthesis n=24 linked glucose substituted, encoded by SAOG_RS04655 or SAOG_RS04650 or SAOG_RS18445.
- Isotetradecanoyllipoteichoic acid (n=24), linked, unsubstituted + 24 UDPglucose ⇌ 24 H+ + Isotetradecanoyllipoteichoic acid (n=24), linked, glucose substituted + 24 UDP in the cytosol. Isotetradecanoyl-lipoteichoic acid synthesis n=24 linked glucose substituted, encoded by SAOG_RS04655 or SAOG_RS04650 or SAOG_RS18445.
- Isopentadecanoyllipoteichoic acid (n=24), linked, unsubstituted + 24 UDPglucose ⇌ 24 H+ + Isopentadecanoyllipoteichoic acid (n=24), linked, glucose substituted + 24 UDP in the cytosol. Isopentadecanoyl-lipoteichoic acid synthesis n=24 linked glucose substituted, encoded by SAOG_RS18445 or SAOG_RS04655 or SAOG_RS04650.
- Isohexadecanoyllipoteichoic acid (n=24), linked, unsubstituted + 24 UDPglucose ⇌ 24 H+ + Isohexadecanoyllipoteichoic acid (n=24), linked, glucose substituted + 24 UDP in the cytosol. Isohexadecanoyl-lipoteichoic acid synthesis n=24 linked glucose substituted, encoded by SAOG_RS04650 or SAOG_RS04655 or SAOG_RS18445.
- Isoheptadecanoyllipoteichoic acid (n=24), linked, unsubstituted + 24 UDPglucose ⇌ 24 H+ + Isoheptadecanoyllipoteichoic acid (n=24), linked, glucose substituted + 24 UDP in the cytosol. Isoheptadecanoyl-lipoteichoic acid synthesis n=24 linked glucose substituted, encoded by SAOG_RS18445 or SAOG_RS04655 or SAOG_RS04650.
- 24 D-alanine + 24 ATP + Myristoyllipoteichoic acid (n=24), linked, unsubstituted → 24 AMP + 24 H2O + Myristoyllipoteichoic acid (n=24), linked, D-alanine substituted + 24 Diphosphate in the cytosol. Myristoyl-lipoteichoic acid synthesis n=24 unlinked D-alanine substituted, encoded by SAOG_RS15440.
- 24 D-alanine + 24 ATP + Palmitoyllipoteichoic acid (n=24), linked, unsubstituted → 24 AMP + 24 H2O + Palmitoyllipoteichoic acid (n=24), linked, D-alanine substituted + 24 Diphosphate in the cytosol. Palmitoyl-lipoteichoic acid synthesis n=24 unlinked D-alanine substituted, encoded by SAOG_RS15440.
- 24 D-alanine + 24 ATP + Stearoyllipoteichoic acid (n=24), linked, unsubstituted → 24 AMP + 24 H2O + 24 Diphosphate + Stearoyllipoteichoic acid (n=24), linked, D-alanine substituted in the cytosol. Stearoyl-lipoteichoic acid synthesis n=24 unlinked D-alanine substituted, encoded by SAOG_RS15440.
- Anteisopentadecanoyllipoteichoic acid (n=24), linked, unsubstituted + 24 D-alanine + 24 ATP → Anteisopentadecanoyllipoteichoic acid (n=24), linked, D-alanine substituted + 24 AMP + 24 H2O + 24 Diphosphate in the cytosol. Anteisopentadecanoyl-lipoteichoic acid synthesis n=24 unlinked D-alanine substituted, encoded by SAOG_RS15440.
- Anteisoheptadecanoyllipoteichoic acid (n=24), linked, unsubstituted + 24 D-alanine + 24 ATP → Anteisoheptadecanoyllipoteichoic acid (n=24), linked, D-alanine substituted + 24 AMP + 24 H2O + 24 Diphosphate in the cytosol. Anteisoheptadecanoyl-lipoteichoic acid synthesis n=24 unlinked D-alanine substituted, encoded by SAOG_RS15440.
- 24 D-alanine + 24 ATP + Isotetradecanoyllipoteichoic acid (n=24), linked, unsubstituted → 24 AMP + 24 H2O + Isotetradecanoyllipoteichoic acid (n=24), linked, D-alanine substituted + 24 Diphosphate in the cytosol. Isotetradecanoyl-lipoteichoic acid synthesis n=24 unlinked D-alanine substituted, encoded by SAOG_RS15440.
- 24 D-alanine + 24 ATP + Isopentadecanoyllipoteichoic acid (n=24), linked, unsubstituted → 24 AMP + 24 H2O + Isopentadecanoyllipoteichoic acid (n=24), linked, D-alanine substituted + 24 Diphosphate in the cytosol. Isopentadecanoyl-lipoteichoic acid synthesis n=24 unlinked D-alanine substituted, encoded by SAOG_RS15440.
- 24 D-alanine + 24 ATP + Isohexadecanoyllipoteichoic acid (n=24), linked, unsubstituted → 24 AMP + 24 H2O + Isohexadecanoyllipoteichoic acid (n=24), linked, D-alanine substituted + 24 Diphosphate in the cytosol. Isohexadecanoyl-lipoteichoic acid synthesis n=24 unlinked D-alanine substituted, encoded by SAOG_RS15440.
- 24 D-alanine + 24 ATP + Isoheptadecanoyllipoteichoic acid (n=24), linked, unsubstituted → 24 AMP + 24 H2O + Isoheptadecanoyllipoteichoic acid (n=24), linked, D-alanine substituted + 24 Diphosphate in the cytosol. Isoheptadecanoyl-lipoteichoic acid synthesis n=24 unlinked D-alanine substituted, encoded by SAOG_RS15440.
- Myristoyllipoteichoic acid (n=24), linked, unsubstituted + 24 UDP-N-acetyl-alpha-D-glucosamine(2-) ⇌ 24 H+ + Myristoyllipoteichoic acid (n=24), linked, N-acetyl-D-glucosamine + 24 UDP in the cytosol. myristoyl-lipoteichoic acid synthesis (n=24), linked, N-acetylglucosamine substituted (EC 2.7.8.-), encoded by SAOG_RS13475.
- Palmitoyllipoteichoic acid (n=24), linked, unsubstituted + 24 UDP-N-acetyl-alpha-D-glucosamine(2-) ⇌ 24 H+ + Palmitoyllipoteichoic acid (n=24), linked, N-acetyl-D-glucosamine + 24 UDP in the cytosol. palmitoyl-lipoteichoic acid synthesis (n=24), linked, N-acetylglucosamine substituted (EC 2.7.8.-), encoded by SAOG_RS13475.
- Stearoyllipoteichoic acid (n=24), linked, unsubstituted + 24 UDP-N-acetyl-alpha-D-glucosamine(2-) ⇌ 24 H+ + Stearoyllipoteichoic acid (n=24), linked, N-acetyl-D-glucosamine + 24 UDP in the cytosol. stearoyl-lipoteichoic acid synthesis (n=24), linked, N-acetylglucosamine substituted (EC 2.7.8.-), encoded by SAOG_RS13475.
- Anteisopentadecanoyllipoteichoic acid (n=24), linked, unsubstituted + 24 UDP-N-acetyl-alpha-D-glucosamine(2-) ⇌ Anteisopentadecanoyllipoteichoic acid (n=24), linked, N-acetyl-D-glucosamine + 24 H+ + 24 UDP in the cytosol. anteisopentadecanoyl-lipoteichoic acid synthesis (n=24), linked, N-acetylglucosamine substituted (EC 2.7.8.-), encoded by SAOG_RS13475.
- Anteisoheptadecanoyllipoteichoic acid (n=24), linked, unsubstituted + 24 UDP-N-acetyl-alpha-D-glucosamine(2-) ⇌ Anteisoheptadecanoyllipoteichoic acid (n=24), linked, N-acetyl-D-glucosamine + 24 H+ + 24 UDP in the cytosol. anteisoheptadecanoyl-lipoteichoic acid synthesis (n=24), linked, N-acetylglucosamine substituted (EC 2.7.8.-), encoded by SAOG_RS13475.
- Isotetradecanoyllipoteichoic acid (n=24), linked, unsubstituted + 24 UDP-N-acetyl-alpha-D-glucosamine(2-) ⇌ 24 H+ + Isotetradecanoyllipoteichoic acid (n=24), linked, N-acetyl-D-glucosamine + 24 UDP in the cytosol. isotetradecanoyl-lipoteichoic acid synthesis (n=24), linked, N-acetylglucosamine substituted (EC 2.7.8.-), encoded by SAOG_RS13475.
- Isopentadecanoyllipoteichoic acid (n=24), linked, unsubstituted + 24 UDP-N-acetyl-alpha-D-glucosamine(2-) ⇌ 24 H+ + Isopentadecanoyllipoteichoic acid (n=24), linked, N-acetyl-D-glucosamine + 24 UDP in the cytosol. isopentadecanoyl-lipoteichoic acid synthesis (n=24), linked, N-acetylglucosamine substituted (EC 2.7.8.-), encoded by SAOG_RS13475.
- Isohexadecanoyllipoteichoic acid (n=24), linked, unsubstituted + 24 UDP-N-acetyl-alpha-D-glucosamine(2-) ⇌ 24 H+ + Isohexadecanoyllipoteichoic acid (n=24), linked, N-acetyl-D-glucosamine + 24 UDP in the cytosol. isohexadecanoyl-lipoteichoic acid synthesis (n=24), linked, N-acetylglucosamine substituted (EC 2.7.8.-), encoded by SAOG_RS13475.
- Isoheptadecanoyllipoteichoic acid (n=24), linked, unsubstituted + 24 UDP-N-acetyl-alpha-D-glucosamine(2-) ⇌ 24 H+ + Isoheptadecanoyllipoteichoic acid (n=24), linked, N-acetyl-D-glucosamine + 24 UDP in the cytosol. isoheptadecanoyl-lipoteichoic acid synthesis (n=24), linked, N-acetylglucosamine substituted (EC 2.7.8.-), encoded by SAOG_RS13475.
- H+ + NADPH + UDP-N-acetyl-3-O-(1-carboxyvinyl)-D-glucosamine → NADP+ + UDP-N-acetylmuramate in the cytosol. UDP-N-acetylenolpyruvoylglucosamine reductase (EC 1.1.1.158), encoded by SAOG_RS13520.
- L-alanine + ATP + UDP-N-acetylmuramate → ADP + H+ + phosphate + UDP-N-acetylmuramoyl-L-alanine in the cytosol. UDP-N-acetylmuramoyl-L-alanine synthetase (EC 6.3.2.8), encoded by SAOG_RS09500.
- ATP + D-Glutamate + UDP-N-acetylmuramoyl-L-alanine → ADP + H+ + phosphate + UDP-N-acetylmuramoyl-L-alanyl-D-glutamate in the cytosol. UDP-N-acetylmuramoyl-L-alanyl-D-glutamate synthetase (EC 6.3.2.9), encoded by SAOG_RS17685.
- meso-2,6-Diaminoheptanedioate + ATP + UDP-N-acetylmuramoyl-L-alanyl-D-glutamate → ADP + H+ + phosphate + UDP-N-acetylmuramoyl-L-alanyl-D-gamma-glutamyl-meso-2,6-diaminopimelate in the cytosol. UDP-N-acetylmuramoyl-L-alanyl-D-glutamyl-meso-2,6-diaminopimelate synthetase (EC 6.3.2.13), no gene assigned.
- D-Alanyl-D-alanine + ATP + UDP-N-acetylmuramoyl-L-alanyl-D-gamma-glutamyl-meso-2,6-diaminopimelate → ADP + H+ + phosphate + UDP-N-acetylmuramoyl-L-alanyl-D-glutamyl-meso-2,6-diaminopimeloyl-D-alanyl-D-alanine in the cytosol. UDP-N-acetylmuramoyl-L-alanyl-D-glutamyl-meso-2,6-diaminopimeloyl-D-alanyl-D-alanine synthetase (EC 6.3.2.15), no gene assigned.
- Farnesyl diphosphate + 8 Isopentenyl diphosphate → 8 Diphosphate + Undecaprenyl diphosphate in the cytosol. Undecaprenyl diphosphate synthase (EC 2.5.1.31), encoded by SAOG_RS17310.
- 2-Octaprenyl-6-methoxy-1,4-benzoquinone + S-Adenosyl-L-methionine → 2-Octaprenyl-3-methyl-6-methoxy-1,4-benzoquinone + S-Adenosyl-L-homocysteine + H+ in the cytosol. URFGTT (EC 2.1.1.-), encoded by 553596.3.2401_13.peg or 553596.3.789_13.peg.

Genes: SAOG_RS13475, SAOG_RS15440, SAOG_RS15455, SAOG_RS15450, SAOG_RS15445, SAOG_RS14295, 553596.3.1142_5_4.peg, SAOG_RS17070, SAOG_RS17460, SAOG_RS16850, SAOG_RS15040, SAOG_RS17690, SAOG_RS09450, SAOG_RS16375, 553596.3.1740_3.peg, 553596.3.303_3.peg, SAOG_RS18445, SAOG_RS04655, SAOG_RS04650, SAOG_RS14305, SAOG_RS05020, SAOG_RS14300, SAOG_RS05015, SAOG_RS11240, SAOG_RS16530, SAOG_RS17685, SAOG_RS09500, SAOG_RS13520, SAOG_RS13790, SAOG_RS17310, 553596.3.2401_13.peg, 553596.3.789_13.peg